Glycosphingolipid metabolism in Homo sapiens
Subsystem of Imatm1 (ssbio/Alveolar-Macrophage), a genome-scale metabolic model of Homo sapiens. It holds 8 reactions and 56 genes.

1. MAR00808, EC 3.2.1.52
   globoside + H2O → globotriaosylceramide + N-acetylgalactosamine  (lysosome)
   Genes: HEXB or HEXD or HEXA

2. MAR00804, EC 3.2.1.52
   globotriaosylceramide + H2O → galactose + LacCer pool  (lysosome)
   Genes: HEXB or HEXD or HEXA

3. MAR00924, EC 2.4.1.-
   D-galactosyl-N-acylsphingosine + UDP-galactose → digalactosylceramide + H+ + UDP  (cytosol)
   Genes: GLT8D1 or B4GALT7 or PIGV or PIGB or POMGNT1 or B4GALT1 or UGGT2 or GALNT7 or B4GALT2 or A4GNT or B4GALT6 or PIGZ or GLT8D2 or B4GALT4 or GCNT7 or STT3A or UGGT1 or B4GALNT3 or PIGM or OGT or GBGT1 or B3GNT7 or B4GALT5 or B4GALT3 or B3GALT2 or B3GALNT2 or STT3B or B4GALNT2 or MGAT5B or B3GNT2 or B3GALT1 or FUT9 or POFUT3 or QTGAL or B3GNT4 or B3GNT5 or B3GNT8 or B3GNT3 or FUT7 or B4GALNT4 or B3GALT5 or B3GLCT or FUT4 or POFUT4 or B3GNT6 or GLT6D1 or B3GNT9 or ALG1L2
   Evidence: PMID 7930586

4. MAR00925, EC 2.4.1.-
   D-galactosyl-N-acylsphingosine + UDP-galactose → digalactosylceramide + H+ + UDP  (Golgi apparatus)
   Genes: GLT8D1 or B4GALT7 or PIGV or PIGB or POMGNT1 or B4GALT1 or UGGT2 or GALNT7 or B4GALT2 or A4GNT or B4GALT6 or PIGZ or GLT8D2 or B4GALT4 or GCNT7 or STT3A or UGGT1 or B4GALNT3 or PIGM or OGT or GBGT1 or B3GNT7 or B4GALT5 or B4GALT3 or B3GALT2 or B3GALNT2 or STT3B or B4GALNT2 or MGAT5B or B3GNT2 or B3GALT1 or FUT9 or POFUT3 or QTGAL or B3GNT4 or B3GNT5 or B3GNT8 or B3GNT3 or FUT7 or B4GALNT4 or B3GALT5 or B3GLCT or FUT4 or POFUT4 or B3GNT6 or GLT6D1 or B3GNT9 or ALG1L2
   Evidence: PMID 7930586

5. UDP-alpha-D-galactose:beta-D-glucosyl-(1<->1)-ceramide 4-beta-D-galactosyltransferase, EC 2.4.1.-
   glucosylceramide pool + UDP-galactose → H+ + LacCer pool + UDP  (cytosol)
   Genes: GLT8D1 or B4GALT7 or PIGV or PIGB or POMGNT1 or B4GALT1 or UGGT2 or GALNT7 or B4GALT2 or A4GNT or B4GALT6 or PIGZ or GLT8D2 or B4GALT4 or GCNT7 or STT3A or UGGT1 or B4GALNT3 or PIGM or OGT or GBGT1 or B3GNT7 or B4GALT5 or B4GALT3 or B3GALT2 or B3GALNT2 or STT3B or B4GALNT2 or MGAT5B or B3GNT2 or B3GALT1 or FUT9 or POFUT3 or QTGAL or B3GNT4 or B3GNT5 or B3GNT8 or B3GNT3 or FUT7 or B4GALNT4 or B3GALT5 or B3GLCT or FUT4 or POFUT4 or B3GNT6 or GLT6D1 or B3GNT9 or ALG1L2
   Evidence: PMID 11172001

6. MAR00826, EC 3.2.1.18
   GM3 + H2O → LacCer pool + N-acetylneuraminate  (lysosome)
   Genes: NEU2 or NEU3 or NEU4 or NEU1

7. MAR00835
   GM2 + GM2A → GM2A-GM2  (lysosome)
   Genes: GM2A

8. MAR00836, EC 3.2.1.52
   GM2A-GM2 + H2O → GM2A + GM3 + N-acetylgalactosamine  (lysosome)
   Genes: HEXB or HEXD or HEXA